Glutathione metabolism in Acidaminococcus intestini
Subsystem of Acidaminococcus sp. D21 (cgj-tang/MAMBO_MCMC_run), a genome-scale metabolic model of Acidaminococcus intestini. It holds 3 reactions and 2 genes.
The model file names no subsystems; reactions are grouped by the subsystem or pathway that their identifiers have in BiGG, VMH, KEGG or MetaCyc, so a group may be only a fragment of its pathway.

reaction | equation | compartment | EC | gene rule | PMID
(5-Glutamyl)-peptide:amino-acid 5-glutamyltransferase | L-3-Cyanoalanine + L-glutamate(1-) ⇌ gamma-Glutamyl-beta-cyanoalanine + H2O | cytosol | 2.3.2.2 | 0000000.0.peg.1429 or 0000000.0.peg.590 | -
(5-Glutamyl)-peptide:amino-acid 5-glutamyltransferase | L-3-Cyanoalanine + L-glutamate(1-) + H+ → gamma-Glutamyl-3-aminopropiononitrile + CO2 + H2O | cytosol | 2.3.2.2 | 0000000.0.peg.1429 or 0000000.0.peg.590 | -
Gamma-glutamyltransferase | L-cysteinylglycine + L-glutamate(1-) → Reduced glutathione + H2O | cytosol | 2.3.2.2 | 0000000.0.peg.1429 or 0000000.0.peg.590 | -

Genes: 0000000.0.peg.1429, 0000000.0.peg.590